Organism: Rattus norvegicus
Category: Metabolite Pathway / Metabolic
Propagated by homology from SMP0020925

Summary:
A triglyceride (TG, triacylglycerol, TAG, or triacylglyceride) is an ester derived from glycerol and three fatty acids. Triglycerides are the main constituents of body fat in humans and other animals, as well as vegetable fat. They are also present in the blood to enable the bidirectional transference of adipose fat and blood glucose from the liver, and are a major component of human skin oils. (Wikipedia) De novo biosynthesis of triglycerides is also known as the phosphatidic acid pathway, and it is mainly associated with the liver and adipose tissue. All membrane-localized enzymes are coloured dark green in the image. First, dihydroxyacetone phosphate (or glycerone phosphate) from glycolysis is used by the cytosolic enzyme glycerol-3-phosphate dehydrogenase [NAD(+)] to synthesize sn-glycerol 3-phosphate. Second, the mitochondrial outer membrane enzyme glycerol-3-phosphate acyltransferase esterifies an acyl-group to the sn-1 position of sn-glycerol 3-phosphate to form 1-acyl-sn-glycerol 3-phosphate (lysophosphatidic acid or LPA). The next three steps are localized to the endoplasmic reticulum membrane. The enzyme 1-acyl-sn-glycerol-3-phosphate acyltransferase converts LPA into phosphatidic acid (1,2-diacyl-sn-glycerol 3-phosphate) by esterifying an acyl-group to the sn-2 position of the glycerol backbone. Next, magnesium-dependent phosphatidate phosphatase catalyzes the conversion of phosphatidic acid into diacylglycerol. Last, the enzyme diacylglycerol O-acyltransferase synthesizes triacylglycerol from diacylglycerol and a fatty acyl-CoA.

Proteins:
Glycerol-3-phosphate dehydrogenase [NAD(+)], cytoplasmic (Gpd1, Q5I0F4)

Metabolites:
Coenzyme A; DG(14:1(9Z)/24:1(15Z)/0:0); Dihydroxyacetone phosphate; Erucoyl-CoA; Glycerol 3-phosphate; Hydrogen Ion; LysoPA(14:1(9Z)/0:0); Myristoleoyl-CoA; NAD; NADH; Nervonoyl-CoA; PA(14:1(9Z)/24:1(15Z)); Phosphate; TG(14:1(9Z)/24:1(15Z)/22:1(13Z)); Water

Reactions among these elements:
1. Dihydroxyacetone phosphate + NADH => Glycerol 3-phosphate + NAD; catalyst: Glycerol-3-phosphate dehydrogenase [NAD(+)], cytoplasmic
2. Myristoleoyl-CoA + Glycerol 3-phosphate => Coenzyme A + LysoPA(14:1(9Z)/0:0); catalyst: Glycerol-3-phosphate acyltransferase (Gpat2)
3. LysoPA(14:1(9Z)/0:0) + Nervonoyl-CoA => Coenzyme A + PA(14:1(9Z)/24:1(15Z)); catalyst: 1-Acyl-sn-glycerol-3-phosphate acyltransferase
4. PA(14:1(9Z)/24:1(15Z)) + Water => DG(14:1(9Z)/24:1(15Z)/0:0) + Phosphate; catalyst: Phosphatidate phosphatase
5. DG(14:1(9Z)/24:1(15Z)/0:0) + Erucoyl-CoA => TG(14:1(9Z)/24:1(15Z)/22:1(13Z)) + Coenzyme A; catalyst: Diacylglycerol O-acyltransferase

References:
PMID 15057822, PMID 22673903

Pathway: De Novo Triacylglycerol Biosynthesis TG(14:1(9Z)/24:1(15Z)/22:1(13Z)) (SMP0170562)